Glycerophospholipid metabolism in Bacillus subtilis subsp spizizenii DV1 B 1 (part 1 of 2)
Subsystem of AGORA2 Bacillus subtilis subsp spizizenii DV1 B 1, a genome-scale metabolic model of Bacillus subtilis subsp spizizenii DV1 B 1, version 2.01. It holds 180 reactions and 31 genes.

1. 14-methyl-hexa-decanoyl-ACP[acyl-carrier-protein] transferase, EC 2.3.1.180
   14-methyl-hexa-decanoyl-ACP + CoA ⇌ acyl carrier protein + fa12coa,Anteiso-C17:0 CoA Anteisoheptadecanoyl-CoA  (cytosol)
   Genes: GYQ_RS01000000121490 or GYQ_RS0108860 or GYQ_RS0104810 or GYQ_RS1000000122785

2. 2-methylbutanoyl-CoA[acyl-carrier-protein] transferase, EC 2.3.1.180
   2-methylbutanoyl-CoA(4-) + acyl carrier protein ⇌ 2-methylbutanoyl-ACP,2-methylbutyryl-ACP + CoA  (cytosol)
   Genes: GYQ_RS0104810 or GYQ_RS1000000122785 or GYQ_RS0108860 or GYQ_RS01000000121490

3. 12-methyl-tetra-decanoyl-ACP[acyl-carrier-protein] transferase, EC 2.3.1.180
   12-methyl-tetra-decanoyl-ACP + CoA ⇌ acyl carrier protein + fa4coa,Anteiso-C15:0 CoA Anteisopentadecanoyl-CoA  (cytosol)
   Genes: GYQ_RS1000000122785 or GYQ_RS0104810 or GYQ_RS0108860 or GYQ_RS01000000121490

4. 2-methylpropionyl-CoA[acyl-carrier-protein] transferase, EC 2.3.1.180
   acyl carrier protein + isobutyryl-CoA(4-) ⇌ 2-methylpropionyl-ACP,isobutyryl-ACP + CoA  (cytosol)
   Genes: GYQ_RS1000000122785 or GYQ_RS0104810 or GYQ_RS0108860 or GYQ_RS01000000121490

5. 14-methyl-pentadecanoyl-ACP[acyl-carrier-protein] transferase, EC 2.3.1.180
   14-methyl-pentadecanoyl-ACP + CoA ⇌ acyl carrier protein + fa6coa,Iso-C16:0 CoA Isohexadecanoyl-CoA  (cytosol)
   Genes: GYQ_RS1000000122785 or GYQ_RS0104810 or GYQ_RS0108860 or GYQ_RS01000000121490

6. 15-methyl-hexa-decanoyl-ACP[acyl-carrier-protein] transferase, EC 2.3.1.180
   15-methyl-hexa-decanoyl-ACP + CoA ⇌ acyl carrier protein + fa11coa, Iso-C17:0 CoA Isoheptadecanoyl-CoA  (cytosol)
   Genes: GYQ_RS01000000121490 or GYQ_RS0108860 or GYQ_RS0104810 or GYQ_RS1000000122785

7. 13-methyl-tetra-decanoyl-ACP[acyl-carrier-protein] transferase, EC 2.3.1.180
   13-methyl-tetra-decanoyl-ACP + CoA ⇌ acyl carrier protein + fa3coa,Iso-C15:0 CoA Isopentadecanoyl-CoA  (cytosol)
   Genes: GYQ_RS0108860 or GYQ_RS0104810 or GYQ_RS1000000122785 or GYQ_RS01000000121490

8. 12-methyl-tridecanoyl-ACP[acyl-carrier-protein] transferase, EC 2.3.1.180
   12-methyl-tridecanoyl-ACP + CoA ⇌ acyl carrier protein + fa1coa,Iso-C14:0 CoA Isotetradecanoyl-CoA  (cytosol)
   Genes: GYQ_RS0104810 or GYQ_RS1000000122785 or GYQ_RS0108860 or GYQ_RS01000000121490

9. 3-methylbutanoyl-CoA[acyl-carrier-protein] transferase, EC 2.3.1.180
   acyl carrier protein + Isovaleryl-CoA ⇌ 3-methylbutanoyl-ACP,isovaleryl-ACP + CoA  (cytosol)
   Genes: GYQ_RS0104810 or GYQ_RS1000000122785 or GYQ_RS0108860 or GYQ_RS01000000121490

10. hexadecanoyl-ACP[acyl-carrier-protein] transferase, EC 2.3.1.180
   CoA + Palmitoyl-ACP (n-C16:0ACP) ⇌ acyl carrier protein + Palmitoyl-CoA (n-C16:0CoA)  (cytosol)
   Genes: GYQ_RS01000000121490 or GYQ_RS0108860 or GYQ_RS1000000122785 or GYQ_RS0104810

11. stearyl-ACP[acyl-carrier-protein] transferase, EC 2.3.1.180
   CoA + Octadecanoyl-ACP (n-C18:0ACP) ⇌ acyl carrier protein + Stearoyl-CoA (n-C18:0CoA)  (cytosol)
   Genes: GYQ_RS01000000121490 or GYQ_RS0108860 or GYQ_RS0104810 or GYQ_RS1000000122785

12. tetradecanoyl-ACP[acyl-carrier-protein] transferase, EC 2.3.1.180
   CoA + Myristoyl-ACP (n-C14:0ACP) ⇌ acyl carrier protein + Tetradecanoyl-CoA (n-C14:0CoA)  (cytosol)
   Genes: GYQ_RS01000000121490 or GYQ_RS0104810 or GYQ_RS1000000122785 or GYQ_RS0108860

13. myristoyl-1-acylglycerol-3-phosphate O-acyltransferase, EC 2.3.1.51
   1-tetradecanoyl-sn-glycerol 3-phosphate + Tetradecanoyl-CoA (n-C14:0CoA) → CoA + 1,2-ditetradecanoyl-sn-glycerol 3-phosphate  (cytosol)
   Genes: GYQ_RS0105335

14. CDP-diacylglycerol synthetase (n-C14:0), EC 2.7.7.41
   CTP + H+ + 1,2-ditetradecanoyl-sn-glycerol 3-phosphate → CDP-1,2-ditetradecanoylglycerol + Diphosphate  (cytosol)
   Genes: GYQ_RS0109195

15. Phosphatidylglycerol synthase (n-C14:0), EC 2.7.8.5
   CDP-1,2-ditetradecanoylglycerol + Glycerol 3-phosphate → CMP + H+ + Phosphatidylglycerophosphate (ditetradecanoyl, n-C14:0)  (cytosol)
   Genes: GYQ_RS0109375

16. Phosphatidylserine syntase (n-C14:0), EC 2.7.8.8
   CDP-1,2-ditetradecanoylglycerol + L-serine → CMP + H+ + phosphatidylserine (ditetradecanoyl, n-C14:0)  (cytosol)
   Genes: GYQ_RS0101600 or GYQ_RS0113350

17. Phosphatidylserine decarboxylase (n-C14:0), EC 4.1.1.65
   H+ + phosphatidylserine (ditetradecanoyl, n-C14:0) → CO2 + phosphatidylethanolamine (ditetradecanoyl, n-C14:0)  (cytosol)
   Genes: GYQ_RS0101610

18. stearoyl-1-acylglycerol-3-phosphate O-acyltransferase, EC 2.3.1.51
   1-octadecanoyl-sn-glycerol 3-phosphate + Stearoyl-CoA (n-C18:0CoA) → CoA + 1,2-dioctadecanoyl-sn-glycerol 3-phosphate  (cytosol)
   Genes: GYQ_RS0105335

19. CDP-diacylglycerol synthetase (n-C18:0), EC 2.7.7.41
   CTP + H+ + 1,2-dioctadecanoyl-sn-glycerol 3-phosphate → CDP-1,2-dioctadecanoylglycerol + Diphosphate  (cytosol)
   Genes: GYQ_RS0109195

20. Phosphatidylglycerol synthase (n-C18:0), EC 2.7.8.5
   CDP-1,2-dioctadecanoylglycerol + Glycerol 3-phosphate → CMP + H+ + Phosphatidylglycerophosphate (dioctadecanoyl, n-C18:0)  (cytosol)
   Genes: GYQ_RS0109375

21. phosphatidylglycerol phosphate phosphatase (n-C18:0), EC 3.1.3.27
   H2O + Phosphatidylglycerophosphate (dioctadecanoyl, n-C18:0) → Phosphatidylglycerol (dioctadecanoyl, n-C18:0) + phosphate  (cytosol)

22. stearoyl-cardiolipin synthase, EC 2.7.8.-
   2 Phosphatidylglycerol (dioctadecanoyl, n-C18:0) ⇌ cardiolipin (tetraoctadecanoyl, n-C18:0) + Glycerol  (cytosol)
   Genes: GYQ_RS0118980 or GYQ_RS0118615 or GYQ_RS0118955

23. myristoyl-cardiolipin synthase, EC 2.7.8.-
   2 Phosphatidylglycerol (ditetradecanoyl, n-C14:0) ⇌ cardiolipin (tetratetradecanoyl, n-C14:0) + Glycerol  (cytosol)
   Genes: GYQ_RS0118615 or GYQ_RS0118980 or GYQ_RS0118955

24. palmitoyl-cardiolipin synthase, EC 2.7.8.-
   2 Phosphatidylglycerol (dihexadecanoyl, n-C16:0) ⇌ cardiolipin (tetrahexadecanoyl, n-C16:0) + Glycerol  (cytosol)
   Genes: GYQ_RS0118955 or GYQ_RS0118980 or GYQ_RS0118615

25. anteisopentadecanoyl-cardiolipin synthase, EC 2.7.8.-
   2 Phosphatidylglycerol (12-methyl-tetradecanoyl, anteiso-C15) ⇌ cardiolipin (12-methyl-tetradecanoyl, anteiso-C15) + Glycerol  (cytosol)
   Genes: GYQ_RS0118980 or GYQ_RS0118615 or GYQ_RS0118955

26. anteisoheptadecanoyl-cardiolipin synthase, EC 2.7.8.-
   2 Phosphatidylglycerol (14-methyl-hexadecanoyl, anteiso-C17) ⇌ cardiolipin (14-methyl-hexadecanoyl, anteiso-C17) + Glycerol  (cytosol)
   Genes: GYQ_RS0118980 or GYQ_RS0118615 or GYQ_RS0118955

27. isotetradecanoyl-cardiolipin synthase, EC 2.7.8.-
   2 Phosphatidylglycerol (12-methyltridecanoyl, iso-C14) ⇌ cardiolipin (12-methyl-tridecanoyl, iso-C14) + Glycerol  (cytosol)
   Genes: GYQ_RS0118955 or GYQ_RS0118615 or GYQ_RS0118980

28. isopentadecanoyl-cardiolipin synthase, EC 2.7.8.-
   2 Phosphatidylglycerol (13-methyltetradecanoyl, iso-C15) ⇌ cardiolipin (13-methyl-tetradecanoyl, iso-C15) + Glycerol  (cytosol)
   Genes: GYQ_RS0118980 or GYQ_RS0118615 or GYQ_RS0118955

29. isohexadecanoyl-cardiolipin synthase, EC 2.7.8.-
   2 Phosphatidylglycerol (14-methylpentadecanoyl, iso-C16) ⇌ cardiolipin (14-methyl-pentadecanoyl, iso-C16) + Glycerol  (cytosol)
   Genes: GYQ_RS0118615 or GYQ_RS0118980 or GYQ_RS0118955

30. isoheptadecanoyl-cardiolipin synthase, EC 2.7.8.-
   2 Phosphatidylglycerol (15-methyl-hexadecanoyl, iso-C17) ⇌ cardiolipin (15-methyl-hexadecanoyl, iso-C17) + Glycerol  (cytosol)
   Genes: GYQ_RS0118955 or GYQ_RS0118980 or GYQ_RS0118615

31. Glycerol Kinase, EC 2.7.1.30
   ATP + Glycerol → ADP + Glycerol 3-phosphate + H+  (cytosol)
   Genes: GYQ_RS0105215

32. glycerol-3-phosphate acyltransferase (C12:0), EC 2.3.1.15
   Dodecanoyl-ACP (n-C12:0ACP) + Glycerol 3-phosphate → 1-acyl-sn-glycerol 3-phosphate(2-) + acyl carrier protein  (cytosol)
   Genes: (GYQ_RS0109870 or GYQ_RS0109865) and GYQ_RS0108855

33. 1-tetradecanoyl-sn-glycerol 3-phosphate O-acyltransferase (n-C12:0), EC 2.3.1.51
   1-acyl-sn-glycerol 3-phosphate(2-) + Dodecanoyl-ACP (n-C12:0ACP) → acyl carrier protein + 1,2-didodecanoyl-sn-glycerol 3-phosphate  (cytosol)
   Genes: GYQ_RS0105335

34. CDP-diacylglycerol synthetase (n-C12:0), EC 2.7.7.41
   CTP + H+ + 1,2-didodecanoyl-sn-glycerol 3-phosphate → CDP-1,2-didodecanoylglycerol + Diphosphate  (cytosol)
   Genes: GYQ_RS0109195

35. Phosphatidylglycerol synthase (n-C12:0), EC 2.7.8.5
   CDP-1,2-didodecanoylglycerol + Glycerol 3-phosphate → CMP + H+ + Phosphatidylglycerophosphate (didodecanoyl, n-C12:0)  (cytosol)
   Genes: GYQ_RS0109375

36. Phosphatidylserine syntase (n-C12:0), EC 2.7.8.8
   CDP-1,2-didodecanoylglycerol + L-serine → CMP + H+ + phosphatidylserine (didodecanoyl, n-C12:0)  (cytosol)
   Genes: GYQ_RS0101600 or GYQ_RS0113350

37. Phosphatidylserine decarboxylase (n-C12:0), EC 4.1.1.65
   H+ + phosphatidylserine (didodecanoyl, n-C12:0) → CO2 + phosphatidylethanolamine (didodecanoyl, n-C12:0)  (cytosol)
   Genes: GYQ_RS0101610

38. Lysophospholipase L1 (2-acylglycerophosphotidate, n-C12:0), EC 3.1.1.5
   1-acyl-sn-glycerol 3-phosphate(2-) + H2O → laurate + Glycerol 3-phosphate + H+  (cytosol)
   Genes: GYQ_RS0115360

39. glycerol-3-phosphate acyltransferase (C14:0), EC 2.3.1.15
   Glycerol 3-phosphate + Myristoyl-ACP (n-C14:0ACP) → 1-tetradecanoyl-sn-glycerol 3-phosphate + acyl carrier protein  (cytosol)
   Genes: GYQ_RS0108855 and (GYQ_RS0109865 or GYQ_RS0109870)

40. 1-tetradecanoyl-sn-glycerol 3-phosphate O-acyltransferase (n-C14:0), EC 2.3.1.51
   1-tetradecanoyl-sn-glycerol 3-phosphate + Myristoyl-ACP (n-C14:0ACP) → acyl carrier protein + 1,2-ditetradecanoyl-sn-glycerol 3-phosphate  (cytosol)
   Genes: GYQ_RS0105335

41. Lysophospholipase L1 (2-acylglycerophosphotidate, n-C14:0), EC 3.1.1.5
   1-tetradecanoyl-sn-glycerol 3-phosphate + H2O → Glycerol 3-phosphate + H+ + tetradecanoate (n-C14:0)  (cytosol)
   Genes: GYQ_RS0115360

42. glycerol-3-phosphate acyltransferase (C14:1), EC 2.3.1.15
   Glycerol 3-phosphate + cis-tetradec-7-enoyl-[acyl-carrier protein] (n-C14:1) → 1-tetradec-7-enoyl-sn-glycerol 3-phosphate + acyl carrier protein  (cytosol)
   Genes: GYQ_RS0108855 and (GYQ_RS0109870 or GYQ_RS0109865)

43. 1-tetradec-7-enoyl-sn-glycerol 3-phosphate O-acyltransferase (n-C14:1), EC 2.3.1.51
   1-tetradec-7-enoyl-sn-glycerol 3-phosphate + cis-tetradec-7-enoyl-[acyl-carrier protein] (n-C14:1) → acyl carrier protein + 1,2-ditetradec-7-enoyl-sn-glycerol 3-phosphate  (cytosol)
   Genes: GYQ_RS0105335

44. CDP-diacylglycerol synthetase (n-C14:1), EC 2.7.7.41
   CTP + H+ + 1,2-ditetradec-7-enoyl-sn-glycerol 3-phosphate → CDP-1,2-ditetradec-7-enoylglycerol + Diphosphate  (cytosol)
   Genes: GYQ_RS0109195

45. Phosphatidylglycerol synthase (n-C14:1), EC 2.7.8.5
   CDP-1,2-ditetradec-7-enoylglycerol + Glycerol 3-phosphate → CMP + H+ + Phosphatidylglycerophosphate (ditetradec-7-enoyl, n-C14:1)  (cytosol)
   Genes: GYQ_RS0109375

46. Phosphatidylserine syntase (n-C14:1), EC 2.7.8.8
   CDP-1,2-ditetradec-7-enoylglycerol + L-serine → CMP + H+ + phosphatidylserine (ditetradec-7-enoyl, n-C14:1)  (cytosol)
   Genes: GYQ_RS0113350 or GYQ_RS0101600

47. Phosphatidylserine decarboxylase (n-C14:1), EC 4.1.1.65
   H+ + phosphatidylserine (ditetradec-7-enoyl, n-C14:1) → CO2 + phosphatidylethanolamine (ditetradec-7-enoyl, n-C14:1)  (cytosol)
   Genes: GYQ_RS0101610

48. Lysophospholipase L1 (2-acylglycerophosphotidate, n-C14:1), EC 3.1.1.5
   1-tetradec-7-enoyl-sn-glycerol 3-phosphate + H2O → Glycerol 3-phosphate + H+ + tetradecenoate (n-C14:1)  (cytosol)
   Genes: GYQ_RS0115360

49. glycerol-3-phosphate acyltransferase (C16:0), EC 2.3.1.15
   Glycerol 3-phosphate + Palmitoyl-ACP (n-C16:0ACP) → 1-hexadecanoyl-sn-glycerol 3-phosphate + acyl carrier protein  (cytosol)
   Genes: (GYQ_RS0109870 or GYQ_RS0109865) and GYQ_RS0108855

50. palmitoyl-1-acylglycerol-3-phosphate O-acyltransferase, EC 2.3.1.51
   1-hexadecanoyl-sn-glycerol 3-phosphate + Palmitoyl-CoA (n-C16:0CoA) → CoA + 1,2-dihexadecanoyl-sn-glycerol 3-phosphate  (cytosol)
   Genes: GYQ_RS0105335

51. CDP-diacylglycerol synthetase (n-C16:0), EC 2.7.7.41
   CTP + H+ + 1,2-dihexadecanoyl-sn-glycerol 3-phosphate → CDP-1,2-dihexadecanoylglycerol + Diphosphate  (cytosol)
   Genes: GYQ_RS0109195

52. Phosphatidylglycerol synthase (n-C16:0), EC 2.7.8.5
   CDP-1,2-dihexadecanoylglycerol + Glycerol 3-phosphate → CMP + H+ + Phosphatidylglycerophosphate (dihexadecanoyl, n-C16:0)  (cytosol)
   Genes: GYQ_RS0109375

53. Phosphatidylserine syntase (n-C16:0), EC 2.7.8.8
   CDP-1,2-dihexadecanoylglycerol + L-serine → CMP + H+ + phosphatidylserine (dihexadecanoyl, n-C16:0)  (cytosol)
   Genes: GYQ_RS0113350 or GYQ_RS0101600

54. Phosphatidylserine decarboxylase (n-C16:0), EC 4.1.1.65
   H+ + phosphatidylserine (dihexadecanoyl, n-C16:0) → CO2 + phosphatidylethanolamine (dihexadecanoyl, n-C16:0)  (cytosol)
   Genes: GYQ_RS0101610

55. 1-hexadecanoyl-sn-glycerol 3-phosphate O-acyltransferase (n-C16:0), EC 2.3.1.51
   1-hexadecanoyl-sn-glycerol 3-phosphate + Palmitoyl-ACP (n-C16:0ACP) → acyl carrier protein + 1,2-dihexadecanoyl-sn-glycerol 3-phosphate  (cytosol)
   Genes: GYQ_RS0105335

56. Lysophospholipase L1 (2-acylglycerophosphotidate, n-C16:0), EC 3.1.1.5
   1-hexadecanoyl-sn-glycerol 3-phosphate + H2O → Glycerol 3-phosphate + H+ + Hexadecanoate (n-C16:0)  (cytosol)
   Genes: GYQ_RS0115360

57. glycerol-3-phosphate acyltransferase (C16:1), EC 2.3.1.15
   Glycerol 3-phosphate + cis-hexadec-9-enoyl-[acyl-carrier protein] (n-C16:1) → 1-hexadec-9-enoyl-sn-glycerol 3-phosphate + acyl carrier protein  (cytosol)
   Genes: GYQ_RS0108855 and (GYQ_RS0109865 or GYQ_RS0109870)

58. 1-hexadec-7-enoyl-sn-glycerol 3-phosphate O-acyltransferase (n-C16:1), EC 2.3.1.51
   1-hexadec-9-enoyl-sn-glycerol 3-phosphate + cis-hexadec-9-enoyl-[acyl-carrier protein] (n-C16:1) → acyl carrier protein + 1,2-dihexadec-9-enoyl-sn-glycerol 3-phosphate  (cytosol)
   Genes: GYQ_RS0105335

59. CDP-diacylglycerol synthetase (n-C16:1), EC 2.7.7.41
   CTP + H+ + 1,2-dihexadec-9-enoyl-sn-glycerol 3-phosphate → CDP-1,2-dihexadec-9-enoylglycerol + Diphosphate  (cytosol)
   Genes: GYQ_RS0109195

60. Phosphatidylglycerol synthase (n-C16:1), EC 2.7.8.5
   CDP-1,2-dihexadec-9-enoylglycerol + Glycerol 3-phosphate → CMP + H+ + Phosphatidylglycerophosphate (dihexadec-9-enoyl, n-C16:1)  (cytosol)
   Genes: GYQ_RS0109375

61. Phosphatidylserine syntase (n-C16:1), EC 2.7.8.8
   CDP-1,2-dihexadec-9-enoylglycerol + L-serine → CMP + H+ + phosphatidylserine (dihexadec-9-enoyl, n-C16:1)  (cytosol)
   Genes: GYQ_RS0113350 or GYQ_RS0101600

62. Phosphatidylserine decarboxylase (n-C16:1), EC 4.1.1.65
   H+ + phosphatidylserine (dihexadec-9-enoyl, n-C16:1) → CO2 + phosphatidylethanolamine (dihexadec-9enoyl, n-C16:1)  (cytosol)
   Genes: GYQ_RS0101610

63. Lysophospholipase L1 (2-acylglycerophosphotidate, n-C16:1), EC 3.1.1.5
   1-hexadec-9-enoyl-sn-glycerol 3-phosphate + H2O → Glycerol 3-phosphate + H+ + Hexadecenoate (n-C16:1)  (cytosol)
   Genes: GYQ_RS0115360

64. glycerol-3-phosphate acyltransferase (C18:0), EC 2.3.1.15
   Glycerol 3-phosphate + Octadecanoyl-ACP (n-C18:0ACP) → 1-octadecanoyl-sn-glycerol 3-phosphate + acyl carrier protein  (cytosol)
   Genes: GYQ_RS0108855 and (GYQ_RS0109865 or GYQ_RS0109870)

65. 1-octadecanoyl-sn-glycerol 3-phosphate O-acyltransferase (n-C18:0), EC 2.3.1.51
   1-octadecanoyl-sn-glycerol 3-phosphate + Octadecanoyl-ACP (n-C18:0ACP) → acyl carrier protein + 1,2-dioctadecanoyl-sn-glycerol 3-phosphate  (cytosol)
   Genes: GYQ_RS0105335

66. Lysophospholipase L1 (2-acylglycerophosphotidate, n-C18:0), EC 3.1.1.5
   1-octadecanoyl-sn-glycerol 3-phosphate + H2O → Glycerol 3-phosphate + H+ + octadecanoate (n-C18:0)  (cytosol)
   Genes: GYQ_RS0115360

67. glycerol-3-phosphate acyltransferase (C18:1), EC 2.3.1.15
   Glycerol 3-phosphate + cis-octadec-11-enoyl-[acyl-carrier protein] (n-C18:1) → 1-octadec-11-enoyl-sn-glycerol 3-phosphate + acyl carrier protein  (cytosol)
   Genes: GYQ_RS0108855 and (GYQ_RS0109870 or GYQ_RS0109865)

68. 1-octadec-7-enoyl-sn-glycerol 3-phosphate O-acyltransferase (n-C18:1), EC 2.3.1.51
   1-octadec-11-enoyl-sn-glycerol 3-phosphate + cis-octadec-11-enoyl-[acyl-carrier protein] (n-C18:1) → acyl carrier protein + 1,2-dioctadec-11-enoyl-sn-glycerol 3-phosphate  (cytosol)
   Genes: GYQ_RS0105335

69. CDP-diacylglycerol synthetase (n-C18:1), EC 2.7.7.41
   CTP + H+ + 1,2-dioctadec-11-enoyl-sn-glycerol 3-phosphate → CDP-1,2-dioctadec-11-enoylglycerol + Diphosphate  (cytosol)
   Genes: GYQ_RS0109195

70. Phosphatidylglycerol synthase (n-C18:1), EC 2.7.8.5
   CDP-1,2-dioctadec-11-enoylglycerol + Glycerol 3-phosphate → CMP + H+ + Phosphatidylglycerophosphate (dioctadec-11-enoyl, n-C18:1)  (cytosol)
   Genes: GYQ_RS0109375

71. Phosphatidylserine syntase (n-C18:1), EC 2.7.8.8
   CDP-1,2-dioctadec-11-enoylglycerol + L-serine → CMP + H+ + phosphatidylserine (dioctadec-11-enoyl, n-C18:1)  (cytosol)
   Genes: GYQ_RS0101600 or GYQ_RS0113350

72. Phosphatidylserine decarboxylase (n-C18:1), EC 4.1.1.65
   H+ + phosphatidylserine (dioctadec-11-enoyl, n-C18:1) → CO2 + phosphatidylethanolamine (dioctadec-11-enoyl, n-C18:1)  (cytosol)
   Genes: GYQ_RS0101610

73. Lysophospholipase L1 (2-acylglycerophosphotidate, n-C18:1), EC 3.1.1.5
   1-octadec-11-enoyl-sn-glycerol 3-phosphate + H2O → Glycerol 3-phosphate + H+ + octadecenoate (n-C18:1)  (cytosol)
   Genes: GYQ_RS0115360

74. anteisopentadecanoyl-glycerol-3-phosphate O-acyltransferase, EC 2.3.1.15
   fa4coa,Anteiso-C15:0 CoA Anteisopentadecanoyl-CoA + Glycerol 3-phosphate + H+ → 1-anteisopentadecanoyl-sn-glycerol 3-phosphate (12-methyl-tetradecanoyl, anteiso-C15) + CoA  (cytosol)
   Genes: GYQ_RS0108855 and (GYQ_RS0109870 or GYQ_RS0109865)

75. anteisopentadecanoyl-1-acylglycerol-3-phosphate O-acyltransferase, EC 2.3.1.51
   1-anteisopentadecanoyl-sn-glycerol 3-phosphate (12-methyl-tetradecanoyl, anteiso-C15) + fa4coa,Anteiso-C15:0 CoA Anteisopentadecanoyl-CoA → CoA + H+ + 1,2-dianteisopentadecanoyl-sn-glycerol 3-phosphate (12-methyl-tetradecanoyl, anteiso-C15)  (cytosol)
   Genes: GYQ_RS0105335

76. anteisopentadecanoyl-phosphatidate cytidylyltransferase, EC 2.7.7.41
   CTP + H+ + 1,2-dianteisopentadecanoyl-sn-glycerol 3-phosphate (12-methyl-tetradecanoyl, anteiso-C15) → CDP-1,2-dianteisopentadecanoylglycerol (12-methyl-tetradecanoyl, anteiso-C15) + Diphosphate  (cytosol)
   Genes: GYQ_RS0109195

77. anteisopentadecanoyl-CDPdiacylglycerolsn-glycerol-3-phosphate 3-phosphatidyltransferase, EC 2.7.8.5
   CDP-1,2-dianteisopentadecanoylglycerol (12-methyl-tetradecanoyl, anteiso-C15) + Glycerol 3-phosphate → CMP + H+ + Phosphatidylglycerophosphate (12-methyl-tetradecanoyl, anteiso-C15)  (cytosol)
   Genes: GYQ_RS0109375

78. anteisopentadecanoyl-CDPdiacylglycerol-serine O-phosphatidyltransferase, EC 2.7.8.8
   CDP-1,2-dianteisopentadecanoylglycerol (12-methyl-tetradecanoyl, anteiso-C15) + L-serine → CMP + H+ + Phosphatidylserine (12-methyl-tetradecanoyl, anteiso-C15)  (cytosol)
   Genes: GYQ_RS0113350 or GYQ_RS0101600

79. anteisopentadecanoyl-phosphatidylserine decarboxylase, EC 4.1.1.65
   H+ + Phosphatidylserine (12-methyl-tetradecanoyl, anteiso-C15) → CO2 + Phosphatidylethanolamine (12-methyl-tetradecanoyl, anteiso-C15)  (cytosol)
   Genes: GYQ_RS0101610

80. anteisoheptadecanoyl-glycerol-3-phosphate O-acyltransferase, EC 2.3.1.15
   fa12coa,Anteiso-C17:0 CoA Anteisoheptadecanoyl-CoA + Glycerol 3-phosphate → 1-anteisoheptadecanoyl-sn-glycerol 3-phosphate (14-methyl-hexadecanoyl, anteiso-C17) + CoA  (cytosol)
   Genes: (GYQ_RS0109870 or GYQ_RS0109865) and GYQ_RS0108855

81. anteisoheptadecanoyl-1-acylglycerol-3-phosphate O-acyltransferase, EC 2.3.1.51
   1-anteisoheptadecanoyl-sn-glycerol 3-phosphate (14-methyl-hexadecanoyl, anteiso-C17) + fa12coa,Anteiso-C17:0 CoA Anteisoheptadecanoyl-CoA → CoA + 1,2-dianteisoheptadecanoyl-sn-glycerol 3-phosphate (14-methyl-hexadecanoyl, anteiso-C17)  (cytosol)
   Genes: GYQ_RS0105335

82. anteisoheptadecanoyl-phosphatidate cytidylyltransferase, EC 2.7.7.41
   CTP + H+ + 1,2-dianteisoheptadecanoyl-sn-glycerol 3-phosphate (14-methyl-hexadecanoyl, anteiso-C17) → CDP-1,2-dianteisoheptadecanoylglycerol (14-methyl-hexadecanoyl, anteiso-C17) + Diphosphate  (cytosol)
   Genes: GYQ_RS0109195

83. anteisoheptadecanoyl-CDPdiacylglycerolsn-glycerol-3-phosphate 3-phosphatidyltransferase, EC 2.7.8.5
   CDP-1,2-dianteisoheptadecanoylglycerol (14-methyl-hexadecanoyl, anteiso-C17) + Glycerol 3-phosphate → CMP + H+ + Phosphatidylglycerophosphate (14-methyl-hexadecanoyl, anteiso-C17)  (cytosol)
   Genes: GYQ_RS0109375

84. anteisoheptadecanoyl-Phosphatidylglycerophosphate phosphohydrolase, EC 3.1.3.27
   H2O + Phosphatidylglycerophosphate (14-methyl-hexadecanoyl, anteiso-C17) → Phosphatidylglycerol (14-methyl-hexadecanoyl, anteiso-C17) + phosphate  (cytosol)

85. anteisoheptadecanoyl-CDPdiacylglycerol-serine O-phosphatidyltransferase, EC 2.7.8.8
   CDP-1,2-dianteisoheptadecanoylglycerol (14-methyl-hexadecanoyl, anteiso-C17) + L-serine → CMP + H+ + Phosphatidylserine (14-methyl-hexadecanoyl, anteiso-C17)  (cytosol)
   Genes: GYQ_RS0113350 or GYQ_RS0101600

86. anteisoheptadecanoyl-phosphatidylserine decarboxylase, EC 4.1.1.65
   H+ + Phosphatidylserine (14-methyl-hexadecanoyl, anteiso-C17) → CO2 + Phosphatidylethanolamine (14-methyl-hexadecanoyl, anteiso-C17)  (cytosol)
   Genes: GYQ_RS0101610

87. anteisoheptadecanoyl-phosphatidic acid phosphatase, EC 3.1.3.4
   H2O + 1,2-dianteisoheptadecanoyl-sn-glycerol 3-phosphate (14-methyl-hexadecanoyl, anteiso-C17) → 1,2-Dianteisoheptadecanoyl-sn-glycerol + phosphate  (cytosol)

88. anteisoheptadecanoyl-UDP-glucosyltransferase (monoglucosyl)
   1,2-Dianteisoheptadecanoyl-sn-glycerol + UDPglucose ⇌ H+ + Monoglucosyl-1,2 dianteisoheptadecanoylglycerol + UDP  (cytosol)
   Genes: GYQ_RS0107510 or GYQ_RS0110890

89. anteisoheptadecanoyl-UDP-glucosyltransferase (diglucosyl)
   Monoglucosyl-1,2 dianteisoheptadecanoylglycerol + UDPglucose ⇌ Diglucosyl-1,2 dianteisoheptadecanoylglycerol + H+ + UDP  (cytosol)
   Genes: GYQ_RS0107510 or GYQ_RS0110890